GCA_009680455.1 (dienerlab/2026_strain_course), a genome-scale metabolic model of an organism or community that the file does not name: subsystems with one or two reactions (part 2 of 3)

L-homophenylalanine biosynthesis
- 2-Oxoglutarate + L-Phenylalanine <=> L-Glutamate + Phenylpyruvate in the cytosol. L-Phenylalanine:2-oxoglutarate aminotransferase (EC 2.6.1.1, 2.6.1.57, 2.6.1.27), encoded by WKRD01000005_1_256 or WKRD01000008_1_121 or WKRD01000010_1_33.

pyruvate fermentation to lactate
- NAD + L-Lactate <=> H+ + Pyruvate + NADH in the cytosol. (S)-Lactate:NAD+ oxidoreductase (EC 1.1.1.27), encoded by WKRD01000003_1_269 or WKRD01000006_1_85.
- NAD + 3-Mercaptolactate <=> H+ + NADH + Mercaptopyruvate in the cytosol. 3-Mercaptolactate:NAD+ oxidoreductase (EC 1.1.1.27), encoded by WKRD01000003_1_269 or WKRD01000006_1_85.

vancomycin resistance I
- NAD + D-Lactate <=> H+ + Pyruvate + NADH in the cytosol. (R)-Lactate:NAD+ oxidoreductase (EC 1.1.1.28), encoded by WKRD01000001_1_241.

PWY-8274
- NAD + D-Lactate <=> H+ + Pyruvate + NADH in the cytosol. (R)-Lactate:NAD+ oxidoreductase (EC 1.1.1.28), encoded by WKRD01000001_1_241.

jadomycin biosynthesis
- ATP + Acetyl-CoA + H2CO3 => Phosphate + H+ + ADP + Malonyl-CoA in the cytosol. Acetyl-CoA:carbon-dioxide ligase (ADP-forming) (EC 6.4.1.2), encoded by (WKRD01000004_1_97 or WKRD01000005_1_60 or WKRD01000006_1_12 or WKRD01000006_1_14) and WKRD01000005_1_64.

glycine biosynthesis IV
- L-Threonine => Acetaldehyde + Glycine in the cytosol. L-threonine acetaldehyde-lyase (glycine-forming) (EC 4.1.2.48, 4.1.2.5), no gene assigned.
- L-Allothreonine <=> Acetaldehyde + Glycine in the cytosol. L-Allothreonine acetaldehyde-lyase (EC 4.1.2.48, 4.1.2.5), no gene assigned.

D-mannose degradation I
- D-mannose-6-phosphate <=> D-fructose-6-phosphate in the cytosol. D-mannose-6-phosphate aldose-ketose-isomerase (EC 5.3.1.8), encoded by WKRD01000001_1_271.
- D-mannose-6-phosphate <=> 6-O-phosphonato-beta-D-fructofuranose in the cytosol. D-mannose-6-phosphate aldose-ketose-isomerase (EC 5.3.1.8), encoded by WKRD01000001_1_271.

CDP-diacylglycerol biosynthesis I
- H+ + NADH + Glycerone-phosphate => NAD + Glycerol-3-phosphate in the cytosol. sn-Glycerol-3-phosphate:NAD+ 2-oxidoreductase (EC 1.1.1.94), encoded by WKRD01000005_1_179.
- H+ + NADPH + Glycerone-phosphate => NADP + Glycerol-3-phosphate in the cytosol. sn-Glycerol-3-phosphate:NADP+ 2-oxidoreductase (EC 1.1.1.94), encoded by WKRD01000005_1_179.

CDP-diacylglycerol biosynthesis III
- H+ + NADH + Glycerone-phosphate => NAD + Glycerol-3-phosphate in the cytosol. sn-Glycerol-3-phosphate:NAD+ 2-oxidoreductase (EC 1.1.1.94), encoded by WKRD01000005_1_179.
- H+ + NADPH + Glycerone-phosphate => NADP + Glycerol-3-phosphate in the cytosol. sn-Glycerol-3-phosphate:NADP+ 2-oxidoreductase (EC 1.1.1.94), encoded by WKRD01000005_1_179.

CDP-diacylglycerol biosynthesis II
- H+ + NADH + Glycerone-phosphate => NAD + Glycerol-3-phosphate in the cytosol. sn-Glycerol-3-phosphate:NAD+ 2-oxidoreductase (EC 1.1.1.94), encoded by WKRD01000005_1_179.
- H+ + NADPH + Glycerone-phosphate => NADP + Glycerol-3-phosphate in the cytosol. sn-Glycerol-3-phosphate:NADP+ 2-oxidoreductase (EC 1.1.1.94), encoded by WKRD01000005_1_179.

glycerol degradation I
- ATP + Glycerol => H+ + ADP + Glycerol-3-phosphate in the cytosol. ATP:glycerol 3-phosphotransferase (EC 2.7.1.30), encoded by WKRD01000004_1_191.

L-cysteine degradation III
- 2-Oxoglutarate + L-Cysteine <=> L-Glutamate + Mercaptopyruvate in the cytosol. L-Cysteine:2-oxoglutarate aminotransferase (EC 2.6.1.1, 2.6.1.57, 2.6.1.27), encoded by WKRD01000005_1_256 or WKRD01000008_1_121 or WKRD01000010_1_33.

PWY3
- H2O + Cys-Gly => Glycine + L-Cysteine in the cytosol. L-cysteinylglycine dipeptidase (EC 3.4.13.18), encoded by WKRD01000001_1_222 or WKRD01000004_1_259 or WKRD01000007_1_128.

putrescine degradation V
- 2 H+ + NADH + beta-Alanine <=> H2O + NAD + 3-Aminopropanal in the cytosol. 3-aminopropanal:NAD+ oxidoreductase (EC 1.2.1.3), encoded by WKRD01000002_1_371 or WKRD01000014_1_20.
- H2O + NAD + 4-Aminobutanal => 2 H+ + NADH + GABA in the cytosol. 4-aminobutanal:NAD+ 1-oxidoreductase (EC 1.2.1.3), encoded by WKRD01000002_1_371 or WKRD01000014_1_20.

pyruvate fermentation to propanoate I
- Pyruvate + D-methylmalonyl-CoA <=> Oxaloacetate + Propionyl-CoA in the cytosol. (S)-2-Methyl-3-oxopropanoyl-CoA:pyruvate carboxyltransferase (EC 2.1.3.1), encoded by WKRD01000005_1_60 or WKRD01000005_1_64.

glycine biosynthesis I
- H2O + Glycine + 5-10-Methylenetetrahydrofolate <=> L-Serine + Tetrahydrofolate in the cytosol. 5,10-Methylenetetrahydrofolate:glycine hydroxymethyltransferase (EC 2.1.2.1), encoded by WKRD01000009_1_99.
- L-Serine + H4MPT => H2O + Glycine + 5,10-Methylenetetrahydromethanopterin in the cytosol. 5,10-methylenetetrahydromethanopterin:glycine hydroxymethyltransferase (EC 2.1.2.1), encoded by WKRD01000009_1_99. Closed in the default model.

pyrimidine nucleobases salvage I
- PRPP + Uracil => PPi + H+ + UMP in the cytosol. UMP:diphosphate phospho-alpha-D-ribosyltransferase (EC 2.4.2.9), encoded by WKRD01000007_1_34.

4-hydroxy-2(1H)-quinolone biosynthesis
- NH3 + Chorismate => H2O + H+ + Pyruvate + Anthranilate in the cytosol. chorismate pyruvate-lyase (amino-accepting; anthranilate-forming) (EC 4.1.3.27), encoded by WKRD01000002_1_172 and WKRD01000002_1_173.
- L-Glutamine + Chorismate => H+ + Pyruvate + L-Glutamate + Anthranilate in the cytosol. Chorismate pyruvate-lyase (amino-accepting) (EC 4.1.3.27), encoded by WKRD01000002_1_172 and WKRD01000002_1_173.

prenylated FMNH2 biosynthesis
- ATP + Choline => H+ + ADP + Phosphocholine in the cytosol. ATP:choline phosphotransferase (EC 2.7.1.32), encoded by WKRD01000001_1_293 or WKRD01000003_1_198.

cytidine-5'-diphosphate-glycerol biosynthesis
- NAD + Glycerol <=> H+ + NADH + D-Glyceraldehyde in the cytosol. Glycerol:NAD+ oxidoreductase (EC 1.1.1.1), encoded by WKRD01000002_1_371 or WKRD01000004_1_164 or WKRD01000004_1_43 or WKRD01000014_1_19.

RIB5PISOM-RXN-PWY
- ribose-5-phosphate <=> D-Ribulose5-phosphate in the cytosol. D-ribose-5-phosphate aldose-ketose-isomerase (EC 5.3.1.6), no gene assigned.
- alpha-D-Ribose 5-phosphate <=> D-Ribulose5-phosphate in the cytosol. D-ribose-5-phosphate aldose-ketose-isomerase (EC 5.3.1.6), no gene assigned.

GAPDHSYNEC-RXN-PWY
- Phosphate + NAD + Glyceraldehyde3-phosphate <=> H+ + NADH + 1,3-Bisphospho-D-glycerate in the cytosol. D-Glyceraldehyde-3-phosphate:NAD+ oxidoreductase(phosphorylating) (EC 1.2.1.12), encoded by WKRD01000007_1_144.
- H+ + NADPH + 1,3-Bisphospho-D-glycerate => Phosphate + NADP + Glyceraldehyde3-phosphate in the cytosol. D-Glyceraldehyde-3-phosphate:NADP+ oxidoreductase(phosphorylating) (EC 1.2.1.13), encoded by WKRD01000007_1_144.

D-galactonate degradation
- 2-Dehydro-3-deoxy-D-galactonate 6-phosphate <=> Pyruvate + Glyceraldehyde3-phosphate in the cytosol. 2-dehydro-3-deoxy-D-galactonate-6-phosphate D-glyceraldehyde-3-phosphate-lyase (pyruvate-forming) (EC 4.1.2.55, 4.1.2.14), no gene assigned.
- D-Galactonate => H2O + 2-Dehydro-3-deoxy-D-galactonate in the cytosol. D-Galactonate hydro-lyase (EC 4.2.1.140, 4.2.1.6), encoded by WKRD01000002_1_92 or WKRD01000004_1_143.

L-glucose degradation
- 2-Dehydro-3-deoxy-D-galactonate 6-phosphate <=> Pyruvate + Glyceraldehyde3-phosphate in the cytosol. 2-dehydro-3-deoxy-D-galactonate-6-phosphate D-glyceraldehyde-3-phosphate-lyase (pyruvate-forming) (EC 4.1.2.55, 4.1.2.14), no gene assigned.

pyrimidine ribonucleosides salvage II
- H2O + Uridine <=> Uracil + D-Ribose in the cytosol. Uridine ribohydrolase (EC 3.2.2.3), encoded by WKRD01000002_1_222 or WKRD01000002_1_97.
- H2O + Uridine <=> Uracil + beta-D-Ribofuranose in the cytosol. Uridine ribohydrolase (EC 3.2.2.3), encoded by WKRD01000002_1_222 or WKRD01000002_1_97.

mevalonate pathway II (archaea)
- Isopentenyldiphosphate <=> DMAPP in the cytosol. Isopentenyl-diphosphate delta3-delta2-isomerase (EC 5.3.3.2), no gene assigned.
- Isopentenyl phosphate <=> DMAP in the cytosol. Isopentenyl phosphate isomerase (EC 5.3.3.2), no gene assigned.

isoprene biosynthesis II (engineered)
- Isopentenyldiphosphate <=> DMAPP in the cytosol. Isopentenyl-diphosphate delta3-delta2-isomerase (EC 5.3.3.2), no gene assigned.
- Isopentenyl phosphate <=> DMAP in the cytosol. Isopentenyl phosphate isomerase (EC 5.3.3.2), no gene assigned.

mevalonate pathway I
- Isopentenyldiphosphate <=> DMAPP in the cytosol. Isopentenyl-diphosphate delta3-delta2-isomerase (EC 5.3.3.2), no gene assigned.
- Isopentenyl phosphate <=> DMAP in the cytosol. Isopentenyl phosphate isomerase (EC 5.3.3.2), no gene assigned.

formaldehyde oxidation VII (THF pathway)
- NADP + 5-10-Methylenetetrahydrofolate <=> NADPH + 5-10-Methenyltetrahydrofolate in the cytosol. 5,10-methylenetetrahydrofolate:NADP+ oxidoreductase (EC 1.5.1.5), encoded by WKRD01000014_1_10.
- H2O + 5-10-Methenyltetrahydrofolate <=> H+ + 10-Formyltetrahydrofolate in the cytosol. 5,10-Methenyltetrahydrofolate 5-hydrolase(decyclizing) (EC 3.5.4.9), encoded by WKRD01000014_1_10.

4-methylphenol degradation to protocatechuate
- H2O + NADP + p-Hydroxybenzaldehyde <=> 2 H+ + NADPH + 4-Hydroxybenzoate in the cytosol. 4-Hydroxybenzaldehyde:NADP+ oxidoreductase (EC 1.2.1.96), encoded by WKRD01000014_1_20.

CMP-2-keto-3-deoxy-D-glycero-D-galacto-nononate biosynthesis
- ATP + D-Mannose => H+ + ADP + D-mannose-6-phosphate in the cytosol. ATP:D-mannose 6-phosphotransferase (EC 2.7.1.1, 2.7.1.2), encoded by WKRD01000015_1_10.

D-xylose degradation IV
- NAD + Glycerate <=> H+ + NADH + Hydroxypyruvate in the cytosol. D-Glycerate:NAD+ 2-oxidoreductase (EC 1.1.1.81), encoded by WKRD01000001_1_345 or WKRD01000007_1_28.
- D-Xylonate => H2O + 2-Dehydro-3-deoxy-D-xylonate in the cytosol. D-Xylonate hydro-lyase (EC 4.2.1.82), encoded by WKRD01000002_1_92 or WKRD01000004_1_143.

4-nitrotoluene degradation I
- H2O + NAD + Benzaldehyde <=> 2 H+ + NADH + Benzoate in the cytosol. Benzaldehyde:NAD+ oxidoreductase (EC 1.2.1.28), encoded by WKRD01000014_1_20.
- H2O + NAD + Protocatechuatealdehyde <=> 2 H+ + NADH + Homoprotocatechuate in the cytosol. 3,4-Dihydroxyphenylacetaldehyde:NAD+ oxidoreductase (EC 1.2.1.3), encoded by WKRD01000002_1_371 or WKRD01000014_1_20.

p-cymene degradation to p-cumate
- H2O + NAD + Benzaldehyde <=> 2 H+ + NADH + Benzoate in the cytosol. Benzaldehyde:NAD+ oxidoreductase (EC 1.2.1.28), encoded by WKRD01000014_1_20.
- H2O + NAD + Protocatechuatealdehyde <=> 2 H+ + NADH + Homoprotocatechuate in the cytosol. 3,4-Dihydroxyphenylacetaldehyde:NAD+ oxidoreductase (EC 1.2.1.3), encoded by WKRD01000002_1_371 or WKRD01000014_1_20.

(-)-dehydrodiconiferyl alcohol degradation
- H2O + NAD + Benzaldehyde <=> 2 H+ + NADH + Benzoate in the cytosol. Benzaldehyde:NAD+ oxidoreductase (EC 1.2.1.28), encoded by WKRD01000014_1_20.
- H2O + NAD + Protocatechuatealdehyde <=> 2 H+ + NADH + Homoprotocatechuate in the cytosol. 3,4-Dihydroxyphenylacetaldehyde:NAD+ oxidoreductase (EC 1.2.1.3), encoded by WKRD01000002_1_371 or WKRD01000014_1_20.

aminopropanol phosphate biosynthesis II
- NAD + L-Threonine => H+ + NADH + L-2-Amino-acetoacetate in the cytosol. L-Threonine:NAD+ oxidoreductase (EC 1.1.1.103), encoded by WKRD01000004_1_43 or WKRD01000014_1_19.

L-threonine degradation II
- NAD + L-Threonine => H+ + NADH + L-2-Amino-acetoacetate in the cytosol. L-Threonine:NAD+ oxidoreductase (EC 1.1.1.103), encoded by WKRD01000004_1_43 or WKRD01000014_1_19.

UDP-beta-L-arabinose biosynthesis I (from UDP-alpha-D-xylose)
- UDP-L-arabinose <=> UDP-xylose in the cytosol. UDP-L-arabinose 4-epimerase (EC 5.1.3.5), encoded by WKRD01000001_1_269 or WKRD01000003_1_196.

alginate degradation
- ATP + 2-keto-3-deoxygluconate => H+ + ADP + 2-Keto-3-deoxy-6-phosphogluconate in the cytosol. ATP:2-dehydro-3-deoxy-D-gluconate 6-phosphotransferase (EC 2.7.1.178, 2.7.1.45), encoded by WKRD01000001_1_371 or WKRD01000004_1_229.
- ATP + 2-keto-3-deoxygluconate => H+ + ADP + 2-Dehydro-3-deoxy-D-galactonate 6-phosphate in the cytosol. ATP:2-dehydro-3-deoxy-D-gluconate 6-phosphotransferase (EC 2.7.1.178, 2.7.1.45), encoded by WKRD01000001_1_371 or WKRD01000004_1_229.

2-deoxy-D-glucose 6-phosphate degradation
- NAD + 2-keto-3-deoxygluconate <=> H+ + NADH + 2,5-Diketo-3-deoxy-D-gluconate in the cytosol. 2-Dehydro-3-deoxy-D-gluconate:NAD+ 5-oxidoreductase (EC 1.1.1.127), encoded by WKRD01000005_1_248 or WKRD01000012_1_53.
- NAD + 2-Deoxy-D-gluconate <=> H+ + NADH + 3-Dehydro-2-deoxy-D-gluconate in the cytosol. 2-deoxy-D-gluconate 3-dehydrogenase (EC 1.1.1.125), encoded by WKRD01000005_1_248 or WKRD01000010_1_69 or WKRD01000012_1_53.

methylamine degradation II
- ATP + L-Glutamate + Methanamine => Phosphate + H+ + ADP + N5-Methyl-L-glutamine in the cytosol. L-Glutamate:methylamine ligase (ADP-forming) (EC 6.3.4.12), encoded by WKRD01000014_1_14.

myo-inositol degradation I
- DKHP <=> Glycerone-phosphate + 3-Oxopropanoate in the cytosol. 2-Deoxy-5-keto-D-gluconic acid 6-phosphate Dihydroxyacetone phosphate-lyase (EC 4.1.2.29), encoded by WKRD01000008_1_139.

D-arabitol degradation
- ATP + D-Lyxulose => H+ + ADP + D-Xylulose5-phosphate in the cytosol. ATP:D-xylulose 5-phosphotransferase (EC 2.7.1.17), encoded by WKRD01000010_1_28.

xylitol degradation
- ATP + D-Lyxulose => H+ + ADP + D-Xylulose5-phosphate in the cytosol. ATP:D-xylulose 5-phosphotransferase (EC 2.7.1.17), encoded by WKRD01000010_1_28.

D-xylose degradation I
- ATP + D-Lyxulose => H+ + ADP + D-Xylulose5-phosphate in the cytosol. ATP:D-xylulose 5-phosphotransferase (EC 2.7.1.17), encoded by WKRD01000010_1_28.

tetrahydrofolate salvage from 5,10-methenyltetrahydrofolate
- H2O + 5-10-Methenyltetrahydrofolate <=> H+ + 10-Formyltetrahydrofolate in the cytosol. 5,10-Methenyltetrahydrofolate 5-hydrolase(decyclizing) (EC 3.5.4.9), encoded by WKRD01000014_1_10.

geranyl diphosphate biosynthesis
- Isopentenyldiphosphate + DMAPP <=> PPi + H+ + Geranyldiphosphate in the cytosol. Dimethylallyl-diphosphate:isopentenyl-diphosphate (EC 2.5.1.1), encoded by WKRD01000005_1_226.

trans, trans-farnesyl diphosphate biosynthesis
- Isopentenyldiphosphate + DMAPP <=> PPi + H+ + Geranyldiphosphate in the cytosol. Dimethylallyl-diphosphate:isopentenyl-diphosphate (EC 2.5.1.1), encoded by WKRD01000005_1_226.
- Isopentenyldiphosphate + Geranyldiphosphate => PPi + H+ + Farnesyldiphosphate in the cytosol. Geranyl-diphosphate:isopentenyl-diphosphate geranyltrans-transferase (EC 2.5.1.10), encoded by WKRD01000005_1_226.

taurine biosynthesis I
- H+ + L-Cysteate => CO2 + Taurine in the cytosol. 3-Sulfo-L-alanine carboxy-lyase (taurine-forming) (EC 4.1.1.29), encoded by WKRD01000007_1_177.

L-glutamate degradation IX (via 4-aminobutanoate)
- H+ + L-Cysteate => CO2 + Taurine in the cytosol. 3-Sulfo-L-alanine carboxy-lyase (taurine-forming) (EC 4.1.1.29), encoded by WKRD01000007_1_177.

4-aminobenzoate biosynthesis
- L-Glutamine + Chorismate <=> L-Glutamate + ADC in the cytosol. chorismate:L-glutamine aminotransferase (EC 2.6.1.85), encoded by WKRD01000002_1_173.

chloramphenicol biosynthesis
- L-Glutamine + Chorismate <=> L-Glutamate + ADC in the cytosol. chorismate:L-glutamine aminotransferase (EC 2.6.1.85), encoded by WKRD01000002_1_173.

L-tyrosine biosynthesis II
- Oxaloacetate + Pretyrosine <=> L-Aspartate + Prephenate in the cytosol. L-arogenate:2-oxoglutarate aminotransferase (EC 2.6.1.1, 2.6.1.57, 2.6.1.27), encoded by WKRD01000005_1_256 or WKRD01000008_1_121 or WKRD01000010_1_33.
- 2-Oxoglutarate + Pretyrosine <=> L-Glutamate + Prephenate in the cytosol. L-arogenate:2-oxoglutarate aminotransferase (EC 2.6.1.79), encoded by WKRD01000008_1_121.

L-phenylalanine biosynthesis II
- Oxaloacetate + Pretyrosine <=> L-Aspartate + Prephenate in the cytosol. L-arogenate:2-oxoglutarate aminotransferase (EC 2.6.1.1, 2.6.1.57, 2.6.1.27), encoded by WKRD01000005_1_256 or WKRD01000008_1_121 or WKRD01000010_1_33.
- 2-Oxoglutarate + Pretyrosine <=> L-Glutamate + Prephenate in the cytosol. L-arogenate:2-oxoglutarate aminotransferase (EC 2.6.1.79), encoded by WKRD01000008_1_121.

L-tyrosine biosynthesis III
- Oxaloacetate + Pretyrosine <=> L-Aspartate + Prephenate in the cytosol. L-arogenate:2-oxoglutarate aminotransferase (EC 2.6.1.1, 2.6.1.57, 2.6.1.27), encoded by WKRD01000005_1_256 or WKRD01000008_1_121 or WKRD01000010_1_33.
- 2-Oxoglutarate + Pretyrosine <=> L-Glutamate + Prephenate in the cytosol. L-arogenate:2-oxoglutarate aminotransferase (EC 2.6.1.79), encoded by WKRD01000008_1_121.

L-idonate degradation
- NAD + GLCN <=> H+ + NADH + 5-Dehydrogluconate in the cytosol. D-Gluconate:NAD+ 5-oxidoreductase (EC 1.1.1.69), encoded by WKRD01000005_1_248.
- NADP + GLCN <=> H+ + NADPH + 5-Dehydrogluconate in the cytosol. D-Gluconate:NADP+ 5-oxidoreductase (EC 1.1.1.69), encoded by WKRD01000005_1_248.

3-dehydroquinate biosynthesis I
- H2O + Phosphoenolpyruvate + D-Erythrose4-phosphate => Phosphate + DAHP in the cytosol. Phosphoenolpyruvate:D-erythrose-4-phosphate C-(1-carboxyvinyl)transferase (phosphate hydrolysing, 2-carboxy-2-oxoethyl-forming) (EC 2.5.1.54), encoded by WKRD01000005_1_252.
- DAHP => Phosphate + 5-Dehydroquinate in the cytosol. 2-Dehydro-3-deoxy-D-arabino-heptonate 7-phosphate phosphate-lyase (cyclyzing) (EC 4.2.3.4), encoded by WKRD01000007_1_182.

propanoyl CoA degradation I
- ATP + H2CO3 + Propionyl-CoA => Phosphate + H+ + ADP + D-methylmalonyl-CoA in the cytosol. Propanoyl-CoA:carbon-dioxide ligase (ADP-forming) (EC 6.4.1.3), encoded by WKRD01000005_1_60.
- 4 H+ + ATP + H2CO3 + Butyryl-CoA => Phosphate + ADP + Ethylmalonyl-CoA in the cytosol. butanoyl-CoA:carbon-dioxide ligase (ADP-forming) (EC 6.4.1.3), encoded by WKRD01000005_1_60.

choline biosynthesis III
- CTP + Phosphocholine <=> PPi + CDPcholine in the cytosol. CTP:choline-phosphate cytidylyltransferase (EC 2.7.7.15), encoded by WKRD01000001_1_293 or WKRD01000003_1_198.
- CTP + 2-Trimethylaminoethylphosphonate <=> PPi + CMP-2-trimethylaminoethylphosphonate in the cytosol. CTP:choline-phosphate cytidylyltransferase (EC 2.7.7.15), encoded by WKRD01000001_1_293 or WKRD01000003_1_198.

L-lyxose degradation
- L-Lyxulose <=> L-Lyxose in the cytosol. L-lyxose aldose-ketose-isomerase (EC 5.3.1.-), encoded by WKRD01000004_1_125.

L-arginine degradation VIII (arginine oxidase pathway)
- H2O + 4-Guanidinobutanoate => Urea + GABA in the cytosol. 4-Guanidinobutanoate amidinohydrolase (EC 3.5.3.7), no gene assigned.

L-arginine degradation XI
- H2O + 4-Guanidinobutanoate => Urea + GABA in the cytosol. 4-Guanidinobutanoate amidinohydrolase (EC 3.5.3.7), no gene assigned.

geranylgeranyl diphosphate biosynthesis
- Isopentenyldiphosphate + Farnesyldiphosphate => PPi + H+ + Geranylgeranyl diphosphate in the cytosol. trans,trans-Farnesyl-diphosphate:isopentenyl-diphosphate farnesyltranstransferase (EC 2.5.1.29), encoded by WKRD01000005_1_226.

fructose degradation
- ATP + D-fructose-1-phosphate => H+ + ADP + D-fructose-1,6-bisphosphate in the cytosol. ATP:D-fructose-1-phosphate 6-phosphotransferase (EC 2.7.1.56), encoded by WKRD01000003_1_145.
- ATP + D-Tagatose 6-phosphate => H+ + ADP + D-Tagatose 1,6-biphosphate in the cytosol. ATP:D-tagatose-6-phosphate 1-phosphotransferase (EC 2.7.1.11), encoded by WKRD01000006_1_58 or WKRD01000012_1_9.

ferulate degradation
- ATP + CoA + Ferulate => PPi + H+ + AMP + Feruloyl-CoA in the cytosol. Ferulate:CoA ligase (AMP-forming) (EC 6.2.1.34), encoded by WKRD01000008_1_60.

4-coumarate degradation (anaerobic)
- ATP + CoA + Ferulate => PPi + H+ + AMP + Feruloyl-CoA in the cytosol. Ferulate:CoA ligase (AMP-forming) (EC 6.2.1.34), encoded by WKRD01000008_1_60.

coumarins biosynthesis (engineered)
- ATP + CoA + Ferulate => PPi + H+ + AMP + Feruloyl-CoA in the cytosol. Ferulate:CoA ligase (AMP-forming) (EC 6.2.1.34), encoded by WKRD01000008_1_60.

4-coumarate degradation (aerobic)
- ATP + CoA + Ferulate => PPi + H+ + AMP + Feruloyl-CoA in the cytosol. Ferulate:CoA ligase (AMP-forming) (EC 6.2.1.34), encoded by WKRD01000008_1_60.

trans-caffeate degradation (aerobic)
- ATP + CoA + Ferulate => PPi + H+ + AMP + Feruloyl-CoA in the cytosol. Ferulate:CoA ligase (AMP-forming) (EC 6.2.1.34), encoded by WKRD01000008_1_60.

L-lysine degradation IV
- 2-Oxoglutarate + 5-Aminopentanoate <=> L-Glutamate + 5-Oxopentanoate in the cytosol. 5-Aminopentanoate:2-oxoglutarate aminotransferase (EC 2.6.1.48), encoded by WKRD01000010_1_5.

dTDP-D-forosamine biosynthesis
- Glucose-1-phosphate + TTP <=> PPi + dTDPglucose in the cytosol. dTTP:alpha-D-glucose-1-phosphate thymidylyltransferase (EC 2.7.7.24), encoded by WKRD01000001_1_315.
- dTDPglucose => H2O + dTDP-4-oxo-6-deoxy-D-glucose in the cytosol. dTDPglucose 4,6-hydro-lyase (EC 4.2.1.46), encoded by WKRD01000001_1_316.

dTDP-D-desosamine biosynthesis
- Glucose-1-phosphate + TTP <=> PPi + dTDPglucose in the cytosol. dTTP:alpha-D-glucose-1-phosphate thymidylyltransferase (EC 2.7.7.24), encoded by WKRD01000001_1_315.
- dTDPglucose => H2O + dTDP-4-oxo-6-deoxy-D-glucose in the cytosol. dTDPglucose 4,6-hydro-lyase (EC 4.2.1.46), encoded by WKRD01000001_1_316.

dTDP-3-acetamido-alpha-D-fucose biosynthesis
- Glucose-1-phosphate + TTP <=> PPi + dTDPglucose in the cytosol. dTTP:alpha-D-glucose-1-phosphate thymidylyltransferase (EC 2.7.7.24), encoded by WKRD01000001_1_315.
- dTDPglucose => H2O + dTDP-4-oxo-6-deoxy-D-glucose in the cytosol. dTDPglucose 4,6-hydro-lyase (EC 4.2.1.46), encoded by WKRD01000001_1_316.

dTDP-D-olivose, dTDP-D-oliose and dTDP-D-mycarose biosynthesis
- Glucose-1-phosphate + TTP <=> PPi + dTDPglucose in the cytosol. dTTP:alpha-D-glucose-1-phosphate thymidylyltransferase (EC 2.7.7.24), encoded by WKRD01000001_1_315.
- dTDPglucose => H2O + dTDP-4-oxo-6-deoxy-D-glucose in the cytosol. dTDPglucose 4,6-hydro-lyase (EC 4.2.1.46), encoded by WKRD01000001_1_316.

dTDP-L-olivose biosynthesis
- Glucose-1-phosphate + TTP <=> PPi + dTDPglucose in the cytosol. dTTP:alpha-D-glucose-1-phosphate thymidylyltransferase (EC 2.7.7.24), encoded by WKRD01000001_1_315.
- dTDPglucose => H2O + dTDP-4-oxo-6-deoxy-D-glucose in the cytosol. dTDPglucose 4,6-hydro-lyase (EC 4.2.1.46), encoded by WKRD01000001_1_316.

dTDP-L-mycarose biosynthesis
- Glucose-1-phosphate + TTP <=> PPi + dTDPglucose in the cytosol. dTTP:alpha-D-glucose-1-phosphate thymidylyltransferase (EC 2.7.7.24), encoded by WKRD01000001_1_315.
- dTDPglucose => H2O + dTDP-4-oxo-6-deoxy-D-glucose in the cytosol. dTDPglucose 4,6-hydro-lyase (EC 4.2.1.46), encoded by WKRD01000001_1_316.

dTDP-L-megosamine biosynthesis
- Glucose-1-phosphate + TTP <=> PPi + dTDPglucose in the cytosol. dTTP:alpha-D-glucose-1-phosphate thymidylyltransferase (EC 2.7.7.24), encoded by WKRD01000001_1_315.
- dTDPglucose => H2O + dTDP-4-oxo-6-deoxy-D-glucose in the cytosol. dTDPglucose 4,6-hydro-lyase (EC 4.2.1.46), encoded by WKRD01000001_1_316.

dTDP-4-O-demethyl-beta-L-noviose biosynthesis
- Glucose-1-phosphate + TTP <=> PPi + dTDPglucose in the cytosol. dTTP:alpha-D-glucose-1-phosphate thymidylyltransferase (EC 2.7.7.24), encoded by WKRD01000001_1_315.
- dTDPglucose => H2O + dTDP-4-oxo-6-deoxy-D-glucose in the cytosol. dTDPglucose 4,6-hydro-lyase (EC 4.2.1.46), encoded by WKRD01000001_1_316.

dTDP-D-beta-fucofuranose biosynthesis
- Glucose-1-phosphate + TTP <=> PPi + dTDPglucose in the cytosol. dTTP:alpha-D-glucose-1-phosphate thymidylyltransferase (EC 2.7.7.24), encoded by WKRD01000001_1_315.
- dTDPglucose => H2O + dTDP-4-oxo-6-deoxy-D-glucose in the cytosol. dTDPglucose 4,6-hydro-lyase (EC 4.2.1.46), encoded by WKRD01000001_1_316.

dTDP-N-acetylviosamine biosynthesis
- Glucose-1-phosphate + TTP <=> PPi + dTDPglucose in the cytosol. dTTP:alpha-D-glucose-1-phosphate thymidylyltransferase (EC 2.7.7.24), encoded by WKRD01000001_1_315.
- dTDPglucose => H2O + dTDP-4-oxo-6-deoxy-D-glucose in the cytosol. dTDPglucose 4,6-hydro-lyase (EC 4.2.1.46), encoded by WKRD01000001_1_316.

dTDP-3-acetamido-3,6-dideoxy-alpha-D-glucose biosynthesis
- Glucose-1-phosphate + TTP <=> PPi + dTDPglucose in the cytosol. dTTP:alpha-D-glucose-1-phosphate thymidylyltransferase (EC 2.7.7.24), encoded by WKRD01000001_1_315.
- dTDPglucose => H2O + dTDP-4-oxo-6-deoxy-D-glucose in the cytosol. dTDPglucose 4,6-hydro-lyase (EC 4.2.1.46), encoded by WKRD01000001_1_316.

dTDP-6-deoxy-alpha-D-allose biosynthesis
- Glucose-1-phosphate + TTP <=> PPi + dTDPglucose in the cytosol. dTTP:alpha-D-glucose-1-phosphate thymidylyltransferase (EC 2.7.7.24), encoded by WKRD01000001_1_315.
- dTDPglucose => H2O + dTDP-4-oxo-6-deoxy-D-glucose in the cytosol. dTDPglucose 4,6-hydro-lyase (EC 4.2.1.46), encoded by WKRD01000001_1_316.

dTDP-alpha-D-mycaminose biosynthesis
- Glucose-1-phosphate + TTP <=> PPi + dTDPglucose in the cytosol. dTTP:alpha-D-glucose-1-phosphate thymidylyltransferase (EC 2.7.7.24), encoded by WKRD01000001_1_315.
- dTDPglucose => H2O + dTDP-4-oxo-6-deoxy-D-glucose in the cytosol. dTDPglucose 4,6-hydro-lyase (EC 4.2.1.46), encoded by WKRD01000001_1_316.

dTDP-beta-L-4-epi-vancosamine biosynthesis
- Glucose-1-phosphate + TTP <=> PPi + dTDPglucose in the cytosol. dTTP:alpha-D-glucose-1-phosphate thymidylyltransferase (EC 2.7.7.24), encoded by WKRD01000001_1_315.
- dTDPglucose => H2O + dTDP-4-oxo-6-deoxy-D-glucose in the cytosol. dTDPglucose 4,6-hydro-lyase (EC 4.2.1.46), encoded by WKRD01000001_1_316.

dTDP-beta-L-digitoxose biosynthesis
- Glucose-1-phosphate + TTP <=> PPi + dTDPglucose in the cytosol. dTTP:alpha-D-glucose-1-phosphate thymidylyltransferase (EC 2.7.7.24), encoded by WKRD01000001_1_315.
- dTDPglucose => H2O + dTDP-4-oxo-6-deoxy-D-glucose in the cytosol. dTDPglucose 4,6-hydro-lyase (EC 4.2.1.46), encoded by WKRD01000001_1_316.

dTDP-D-ravidosamine and dTDP-4-acetyl-D-ravidosamine biosynthesis
- Glucose-1-phosphate + TTP <=> PPi + dTDPglucose in the cytosol. dTTP:alpha-D-glucose-1-phosphate thymidylyltransferase (EC 2.7.7.24), encoded by WKRD01000001_1_315.
- dTDPglucose => H2O + dTDP-4-oxo-6-deoxy-D-glucose in the cytosol. dTDPglucose 4,6-hydro-lyase (EC 4.2.1.46), encoded by WKRD01000001_1_316.